AGORA2 Salmonella enterica subsp enterica serovar Agona str 15 H 03: Glutamate metabolism
Organism: Salmonella enterica subsp enterica serovar Agona str 15 H 03
12 reactions and 19 genes.

1. D-Glutamate hydro-lyase (cyclizing) (GLUHL)
   D-Glutamate <-> 5-Oxo-D-proline + H2O  (cytosol)
   Genes: SA15_RS11615

2. glutamate racemase (GLUR), EC 5.1.1.3
   D-Glutamate <-> L-glutamate  (cytosol)
   Genes: 1265680.3.3411.peg

3. L-Alanine Transaminase (ALATA_L), EC 2.6.1.2
   2-Oxoglutarate + L-alanine <-> L-glutamate + Pyruvate  (cytosol)
   Genes: 1265680.3.3065.peg

4. ATP:L-glutamate 1-phosphotransferase (G1PT)
   ATP + L-glutamate + H+ <-> ADP + L-Glutamyl 1-phosphate  (cytosol)
   Genes: WP_000111274.1 or SA15_RS07620

5. Glutamine Synthetase (GLNS), EC 6.3.1.2
   ATP + L-glutamate + Ammonium -> ADP + L-glutamine + H+ + phosphate  (cytosol)
   Genes: 1265680.3.3166_18.peg

6. glutaminase (GLUN), EC 1.4.1.13, 1.4.7.1, 3.5.1.2, 3.5.1.38, 4.3.3.6, 6.3.4.2, 6.3.5.2, 6.3.5.4, 6.3.5.5
   L-glutamine + H2O -> L-glutamate + Ammonium  (cytosol)
   Genes: 1265680.3.4550.peg

7. Glutamate Decarboxylase (GLUDC), EC 4.1.1.15
   L-glutamate + H+ -> 4-Aminobutanoate + CO2  (cytosol)
   Genes: WP_000978690.1 or WP_001278580.1

8. 4-aminobutyrate transaminase (ABTA), EC 2.6.1.19
   4-Aminobutanoate + 2-Oxoglutarate -> L-glutamate + Succinic semialdehyde  (cytosol)
   Genes: SA15_RS11390

9. L-Glutamate:NADP+ oxidoreductase (transaminating) (GLUOX), EC 1.4.1.13
   2 L-glutamate + NADP+ <-> 2-Oxoglutarate + L-glutamine + H+ + NADPH  (cytosol)
   Genes: (SA15_RS14505 or SA15_RS06880) and (SA15_RS13580 or SA15_RS14510 or SA15_RS11560)

10. glutamate synthase (NADH2) (GLUSx), EC 1.4.1.13
   2-Oxoglutarate + L-glutamine + H+ + NADH -> 2 L-glutamate + NAD+  (cytosol)
   Genes: 1265680.3.1496_2.peg or 1265680.3.1690_1.peg or 1265680.3.1691_2.peg

11. 1-pyrroline-5-carboxylate dehydrogenase (P5CD), EC 1.5.1.12
   1-Pyrroline-5-carboxylate + 2 H2O + NAD+ -> L-glutamate + H+ + NADH  (cytosol)
   Genes: SA15_RS18365

12. 1-pyrroline-5-carboxylate dehydrogenase (PUTA3), EC 1.5.1.12
   L-Glutamate 5-semialdehyde + H2O + NAD+ -> L-glutamate + 2 H+ + NADH  (cytosol)
   Genes: SA15_RS18365

Genes: SA15_RS11390, 1265680.3.3065.peg, WP_000111274.1, SA15_RS07620, 1265680.3.3166_18.peg, WP_000978690.1, WP_001278580.1, SA15_RS11615, 1265680.3.4550.peg, SA15_RS14505, SA15_RS06880, SA15_RS13580, SA15_RS14510, SA15_RS11560, 1265680.3.3411.peg, 1265680.3.1496_2.peg, 1265680.3.1690_1.peg, 1265680.3.1691_2.peg, SA15_RS18365